Glycolysis/gluconeogenesis in Lachnospiraceae bacterium 5 1 57FAA
Subsystem of AGORA2 Lachnospiraceae bacterium 5 1 57FAA, a genome-scale metabolic model of Lachnospiraceae bacterium 5 1 57FAA, version 2.01. It holds 23 reactions and 36 genes.
Reactions are grouped by the subsystem they have in other AGORA2 strains.

reaction | equation | compartment | EC | gene rule | PMID
alcohol dehydrogenase (ethanol) | Ethanol + NAD+ <-> Acetaldehyde + H+ + NADH | cytoplasm | 1.1.1.1, 1.1.1.71 | HMPREF0993_RS02450 or HMPREF0993_RS04485 or HMPREF0993_RS02945 or HMPREF0993_RS04465 or HMPREF0993_RS04000 | -
Enolase | D-Glycerate 2-phosphate <-> H2O + Phosphoenolpyruvate | cytoplasm | 4.2.1.11 | HMPREF0993_RS07785 | -
Pyruvate Kinase | ADP + H+ + Phosphoenolpyruvate -> ATP + Pyruvate | cytoplasm | 2.7.1.40 | HMPREF0993_RS16225 or HMPREF0993_RS01000 | -
L-Lactate Dehydrogenase | L-lactate + NAD+ <-> H+ + NADH + Pyruvate | cytoplasm | 1.1.1.27 | HMPREF0993_RS02225 | -
Pyruvate,phosphate dikinase. | ATP + phosphate + Pyruvate -> AMP + H+ + Phosphoenolpyruvate + Diphosphate | cytoplasm | 2.7.9.1 | HMPREF0993_RS13505 | -
phosphoenolpyruvate synthase | ATP + H2O + Pyruvate -> AMP + 2 H+ + Phosphoenolpyruvate + phosphate | cytoplasm | 2.7.9.2 | HMPREF0993_RS08835 | -
fructose-1-phosphate kinase | ATP + D-Fructose 1-phosphate -> ADP + D-Fructose 1,6-bisphosphate + H+ | cytoplasm | 2.7.1.56 | (HMPREF0993_RS03800 or HMPREF0993_RS13110) and unknown gene | -
Fructose-Bisphosphate Aldolase | D-Fructose 1,6-bisphosphate <-> Dihydroxyacetone phosphate + Glyceraldehyde 3-phosphate | cytoplasm | 4.1.2.13 | HMPREF0993_RS03720 or HMPREF0993_RS00725 or HMPREF0993_RS03685 or HMPREF0993_RS03710 or HMPREF0993_RS00280 | -
Triose-Phosphate Isomerase | Dihydroxyacetone phosphate <-> Glyceraldehyde 3-phosphate | cytoplasm | 5.3.1.1 | HMPREF0993_RS14250 or HMPREF0993_RS05370 | -
Glyceraldehyde-3-Phosphate Dehydrogenase | Glyceraldehyde 3-phosphate + NAD+ + phosphate <-> 3-Phospho-D-glyceroyl phosphate + H+ + NADH | cytoplasm | 1.2.1.12, 1.2.1.59 | HMPREF0993_RS06920 or HMPREF0993_RS05360 | -
Phosphoglycerate Kinase | 3-Phospho-D-glycerate + ATP <-> 3-Phospho-D-glyceroyl phosphate + ADP | cytoplasm | 2.7.2.3 | HMPREF0993_RS05365 | -
Fructose-Bisphosphatase | D-Fructose 1,6-bisphosphate + H2O -> D-Fructose 6-phosphate + phosphate | cytoplasm | 3.1.3.11 | HMPREF0993_RS11770 | -
beta-D-Glucose 6-phosphate ketol-isomerase | beta-D-glucose 6-phosphate <-> D-Fructose 6-phosphate | cytoplasm | 5.3.1.9 | HMPREF0993_RS04745 | -
Phosphofructokinase | ATP + D-Fructose 6-phosphate -> ADP + D-Fructose 1,6-bisphosphate + H+ | cytoplasm | 2.7.1.11 | HMPREF0993_RS08830 or HMPREF0993_RS08865 or HMPREF0993_RS09565 or HMPREF0993_RS00825 | -
Glucose-6-Phosphate Isomerase | D-Glucose 6-phosphate <-> D-Fructose 6-phosphate | cytoplasm | 5.3.1.9 | HMPREF0993_RS04745 | -
aldose 1-epimerase (glucose), reversible | beta D-glucose <-> D-glucose | cytoplasm | 5.1.3.3 | HMPREF0993_RS07190 | -
Hexokinase (D-Glucose:ATP) | ATP + D-glucose -> ADP + D-Glucose 6-phosphate + H+ | cytoplasm | 2.7.1.1, 2.7.1.2 | HMPREF0993_RS10990 | -
alpha-D-Glucose 6-phosphate ketol-isomerase | D-Glucose 6-phosphate <-> beta-D-glucose 6-phosphate | cytoplasm | 5.3.1.9 | HMPREF0993_RS04745 | -
glucose-1-phosphate adenylyltransferase | ATP + D-Glucose 1-phosphate + H+ -> ADP alpha-D-glucoside(2-) + Diphosphate | cytoplasm | 2.7.7.27 | unknown gene and (HMPREF0993_RS09455 or HMPREF0993_RS09450) | -
ATPD-glucose 6-phosphotransferase | ATP + beta D-glucose -> ADP + beta-D-glucose 6-phosphate + H+ | cytoplasm | 2.7.1.1 | HMPREF0993_RS10990 | -
pyruvate dehydrogenase (dihydrolipoamide dehydrogenase) | dihydrolipoamide + NAD+ -> H+ + lipoamide + NADH | cytoplasm | 1.8.1.4 | HMPREF0993_RS14785 or HMPREF0993_RS07695 | -
Phosphofructokinase | ATP + D-Tagatose 6-phosphate -> ADP + H+ + D-Tagatose 1,6-biphosphate | cytoplasm | 2.7.1.11 | ((HMPREF0993_RS03800 or HMPREF0993_RS13110) and unknown gene) or HMPREF0993_RS08830 or HMPREF0993_RS08865 or HMPREF0993_RS00825 or HMPREF0993_RS09565 | -
Phosphoglycerate Mutase | D-Glycerate 2-phosphate <-> 3-Phospho-D-glycerate | cytoplasm | 5.4.2.1, 5.4.2.11, 5.4.2.12 | HMPREF0993_RS05380 | -

Genes: HMPREF0993_RS02450, HMPREF0993_RS04485, HMPREF0993_RS02945, HMPREF0993_RS04465, HMPREF0993_RS04000, HMPREF0993_RS07785, HMPREF0993_RS03720, HMPREF0993_RS00725, HMPREF0993_RS03685, HMPREF0993_RS03710, HMPREF0993_RS00280, HMPREF0993_RS11770, HMPREF0993_RS03800, HMPREF0993_RS13110, HMPREF0993_RS04745, HMPREF0993_RS07190, HMPREF0993_RS06920, HMPREF0993_RS05360, HMPREF0993_RS09455, HMPREF0993_RS09450, HMPREF0993_RS10990, HMPREF0993_RS02225, HMPREF0993_RS14785, HMPREF0993_RS07695, HMPREF0993_RS08830, HMPREF0993_RS08865, HMPREF0993_RS09565, HMPREF0993_RS00825, HMPREF0993_RS05365, HMPREF0993_RS05380, HMPREF0993_RS13505, HMPREF0993_RS08835, HMPREF0993_RS16225, HMPREF0993_RS01000, HMPREF0993_RS14250, HMPREF0993_RS05370